One subsystem of Serratia_liquefaciens_S45_bc45__testmultiplegenomes_RAST_fbamodel_SEED_model (TheMEMOLab/SalmonMicrobialGenomeAtlas_SMGA), a genome-scale metabolic model of Serratia liquefaciens: 92 reactions and 79 genes.
The model file names no subsystems; reactions are grouped by the subsystem or pathway that their identifiers have in BiGG, VMH, KEGG or MetaCyc, so a group may be only a fragment of its pathway.

1. ATP:AMP phosphotransferase, EC 2.7.4.3
   ATP + AMP + H+ <-> 2 ADP  (cytosol_0)
   Genes: Serratia_liquefaciens_S45_bc45__testmultiplegenomes.RAST.CDS.760

2. ATP:sulfate adenylyltransferase, EC 2.7.7.4
   ATP + Sulfate <-> PPi + APS  (cytosol_0)
   Genes: Serratia_liquefaciens_S45_bc45__testmultiplegenomes.RAST.CDS.1088 or Serratia_liquefaciens_S45_bc45__testmultiplegenomes.RAST.CDS.1087

3. ATP:adenylylsulfate 3'-phosphotransferase, EC 2.7.1.25
   ATP + APS -> ADP + 3-phosphoadenylylsulfate + H+  (cytosol_0)
   Genes: Serratia_liquefaciens_S45_bc45__testmultiplegenomes.RAST.CDS.1086

4. XTP pyrophosphohydrolase, EC 3.6.1.-, 3.6.1.19, 3.6.1.66
   H2O + XTP -> PPi + 2 H+ + XMP  (cytosol_0)
   Genes: Serratia_liquefaciens_S45_bc45__testmultiplegenomes.RAST.CDS.2754

5. Xanthosine-5'-phosphate:L-glutamine amido-ligase (AMP-forming), EC 6.3.5.2
   H2O + ATP + L-Glutamine + XMP -> PPi + AMP + L-Glutamate + 3 H+ + GMP  (cytosol_0)
   Genes: Serratia_liquefaciens_S45_bc45__testmultiplegenomes.RAST.CDS.3222 or Serratia_liquefaciens_S45_bc45__testmultiplegenomes.RAST.CDS.3222

6. inosine 5 phosphate NADP plus oxidoreductase aminating, EC 1.6.6.8, 1.7.1.7
   NADPH + 2 H+ + GMP -> NADP + NH3 + IMP  (cytosol_0)
   Genes: Serratia_liquefaciens_S45_bc45__testmultiplegenomes.RAST.CDS.1130

7. IMP:L-aspartate ligase (GDP-forming), EC 6.3.4.4
   GTP + L-Aspartate + IMP -> Phosphate + GDP + 2 H+ + Adenylosuccinate  (cytosol_0)
   Genes: Serratia_liquefaciens_S45_bc45__testmultiplegenomes.RAST.CDS.1553

8. N6 1 2 dicarboxyethylAMP AMP lyase fumarate forming, EC 4.3.2.2
   Adenylosuccinate <-> AMP + Fumarate  (cytosol_0)
   Genes: Serratia_liquefaciens_S45_bc45__testmultiplegenomes.RAST.CDS.5082 or Serratia_liquefaciens_S45_bc45__testmultiplegenomes.RAST.CDS.5082

9. 1 5 Phosphoribosyl 5 amino 4 N succinocarboxamide imidazole AMP lyase, EC 4.3.2.2
   SAICAR <-> H+ + Fumarate + AICAR  (cytosol_0)
   Genes: Serratia_liquefaciens_S45_bc45__testmultiplegenomes.RAST.CDS.5082

10. 1 5 Phosphoribosyl 5 amino 4 imidazolecarboxamide pyrophosphate phosphoribosyltransferase, EC 2.4.2.7
   PPi + H+ + AICAR <-> PRPP + 5-Amino-4-imidazolecarboxyamide  (cytosol_0)
   Genes: Serratia_liquefaciens_S45_bc45__testmultiplegenomes.RAST.CDS.766

11. IMP diphosphate phospho D ribosyltransferase, EC 2.4.2.8
   PRPP + HYXN -> PPi + H+ + IMP  (cytosol_0)
   Genes: Serratia_liquefaciens_S45_bc45__testmultiplegenomes.RAST.CDS.2787

12. Inosine 5'-monophosphate phosphohydrolase, EC 3.1.3.5, 3.1.3.99
   H2O + IMP -> Phosphate + Inosine  (cytosol_0)
   Genes: Serratia_liquefaciens_S45_bc45__testmultiplegenomes.RAST.CDS.1076 or (Serratia_liquefaciens_S45_bc45__testmultiplegenomes.RAST.CDS.751 or Serratia_liquefaciens_S45_bc45__testmultiplegenomes.RAST.CDS.2134 or Serratia_liquefaciens_S45_bc45__testmultiplegenomes.RAST.CDS.752) or (Serratia_liquefaciens_S45_bc45__testmultiplegenomes.RAST.CDS.1076 or Serratia_liquefaciens_S45_bc45__testmultiplegenomes.RAST.CDS.3285 or Serratia_liquefaciens_S45_bc45__testmultiplegenomes.RAST.CDS.1764)

13. inosine phosphate alpha D ribosyltransferase, EC 2.4.2.1, 2.4.2.15
   Phosphate + Inosine <-> HYXN + Ribose 1-phosphate  (cytosol_0)
   Genes: Serratia_liquefaciens_S45_bc45__testmultiplegenomes.RAST.CDS.1265 or Serratia_liquefaciens_S45_bc45__testmultiplegenomes.RAST.CDS.2675

14. hypoxanthine NAD plus oxidoreductase, EC 1.17.1.4
   H2O + NAD + HYXN <-> NADH + H+ + XAN  (cytosol_0)
   Genes: (Serratia_liquefaciens_S45_bc45__testmultiplegenomes.RAST.CDS.4775 or Serratia_liquefaciens_S45_bc45__testmultiplegenomes.RAST.CDS.4776) or (Serratia_liquefaciens_S45_bc45__testmultiplegenomes.RAST.CDS.4777 or Serratia_liquefaciens_S45_bc45__testmultiplegenomes.RAST.CDS.4778) or (Serratia_liquefaciens_S45_bc45__testmultiplegenomes.RAST.CDS.4777 or Serratia_liquefaciens_S45_bc45__testmultiplegenomes.RAST.CDS.4778)

15. xanthine:NAD+ oxidoreductase, EC 1.1.1.204, 1.17.1.4
   H2O + NAD + XAN -> NADH + H+ + Urate  (cytosol_0)
   Genes: (Serratia_liquefaciens_S45_bc45__testmultiplegenomes.RAST.CDS.4777 or Serratia_liquefaciens_S45_bc45__testmultiplegenomes.RAST.CDS.4778) and (Serratia_liquefaciens_S45_bc45__testmultiplegenomes.RAST.CDS.4775 or Serratia_liquefaciens_S45_bc45__testmultiplegenomes.RAST.CDS.4776) and (Serratia_liquefaciens_S45_bc45__testmultiplegenomes.RAST.CDS.4777 or Serratia_liquefaciens_S45_bc45__testmultiplegenomes.RAST.CDS.4778)

16. Xanthosine ribohydrolase, EC 3.2.2.1, 3.2.2.8
   H2O + Xanthosine <-> D-Ribose + XAN  (cytosol_0)
   Genes: Serratia_liquefaciens_S45_bc45__testmultiplegenomes.RAST.CDS.4341 or Serratia_liquefaciens_S45_bc45__testmultiplegenomes.RAST.CDS.2387 or Serratia_liquefaciens_S45_bc45__testmultiplegenomes.RAST.CDS.4340

17. Adenosine ribohydrolase, EC 3.2.2.1, 3.2.2.7, 3.2.2.8
   H2O + Adenosine <-> D-Ribose + Adenine  (cytosol_0)
   Genes: Serratia_liquefaciens_S45_bc45__testmultiplegenomes.RAST.CDS.2460

18. Inosine ribohydrolase, EC 3.2.2.1, 3.2.2.2, 3.2.2.8
   H2O + Inosine <-> D-Ribose + HYXN  (cytosol_0)
   Genes: Serratia_liquefaciens_S45_bc45__testmultiplegenomes.RAST.CDS.2460 or (Serratia_liquefaciens_S45_bc45__testmultiplegenomes.RAST.CDS.4341 or Serratia_liquefaciens_S45_bc45__testmultiplegenomes.RAST.CDS.2387 or Serratia_liquefaciens_S45_bc45__testmultiplegenomes.RAST.CDS.4340)

19. Guanosine ribohydrolase, EC 3.2.2.1, 3.2.2.8
   H2O + Guanosine <-> D-Ribose + Guanine  (cytosol_0)
   Genes: Serratia_liquefaciens_S45_bc45__testmultiplegenomes.RAST.CDS.4341 or Serratia_liquefaciens_S45_bc45__testmultiplegenomes.RAST.CDS.4340 or Serratia_liquefaciens_S45_bc45__testmultiplegenomes.RAST.CDS.2387

20. guanosine phosphate alpha D ribosyltransferase, EC 2.4.2.1, 2.4.2.15
   Phosphate + Guanosine <-> Guanine + Ribose 1-phosphate  (cytosol_0)
   Genes: Serratia_liquefaciens_S45_bc45__testmultiplegenomes.RAST.CDS.1265 or Serratia_liquefaciens_S45_bc45__testmultiplegenomes.RAST.CDS.2675

21. GMP diphosphate 5 phospho alpha D ribosyltransferase, EC 2.4.2.22, 2.4.2.7, 2.4.2.8
   PRPP + Guanine -> PPi + H+ + GMP  (cytosol_0)
   Genes: Serratia_liquefaciens_S45_bc45__testmultiplegenomes.RAST.CDS.2787 or Serratia_liquefaciens_S45_bc45__testmultiplegenomes.RAST.CDS.952

22. Guanosine 5'-monophosphate phosphohydrolase, EC 3.1.3.5
   H2O + GMP -> Phosphate + Guanosine  (cytosol_0)
   Genes: Serratia_liquefaciens_S45_bc45__testmultiplegenomes.RAST.CDS.1076 or (Serratia_liquefaciens_S45_bc45__testmultiplegenomes.RAST.CDS.751 or Serratia_liquefaciens_S45_bc45__testmultiplegenomes.RAST.CDS.2134 or Serratia_liquefaciens_S45_bc45__testmultiplegenomes.RAST.CDS.752) or (Serratia_liquefaciens_S45_bc45__testmultiplegenomes.RAST.CDS.1764 or Serratia_liquefaciens_S45_bc45__testmultiplegenomes.RAST.CDS.3285 or Serratia_liquefaciens_S45_bc45__testmultiplegenomes.RAST.CDS.1076)

23. ATP guanosine 5 phosphotransferase, EC 2.7.1.73
   ATP + Guanosine -> ADP + H+ + GMP  (cytosol_0)
   Genes: Serratia_liquefaciens_S45_bc45__testmultiplegenomes.RAST.CDS.755

24. ATP GMP phosphotransferase, EC 2.7.4.8
   ATP + H+ + GMP <-> ADP + GDP  (cytosol_0)
   Genes: Serratia_liquefaciens_S45_bc45__testmultiplegenomes.RAST.CDS.1980

25. Deoxyguanosine:orthophosphate ribosyltransferase, EC 2.4.2.1, 2.4.2.4
   Phosphate + Deoxyguanosine <-> Guanine + deoxyribose-1-phosphate  (cytosol_0)
   Genes: Serratia_liquefaciens_S45_bc45__testmultiplegenomes.RAST.CDS.1265 or Serratia_liquefaciens_S45_bc45__testmultiplegenomes.RAST.CDS.2675

26. Guanine aminohydrolase, EC 3.5.4.3
   H2O + H+ + Guanine -> NH3 + XAN  (cytosol_0)
   Genes: Serratia_liquefaciens_S45_bc45__testmultiplegenomes.RAST.CDS.4779

27. XMP:pyrophosphate phosphoribosyltransferase, EC 2.4.2.22, 2.4.2.8
   PRPP + XAN -> PPi + H+ + XMP  (cytosol_0)
   Genes: Serratia_liquefaciens_S45_bc45__testmultiplegenomes.RAST.CDS.952

28. Xanthosine 5'-phosphate phosphohydrolase, EC 3.1.3.5
   H2O + XMP -> Phosphate + Xanthosine  (cytosol_0)
   Genes: Serratia_liquefaciens_S45_bc45__testmultiplegenomes.RAST.CDS.1076 or (Serratia_liquefaciens_S45_bc45__testmultiplegenomes.RAST.CDS.751 or Serratia_liquefaciens_S45_bc45__testmultiplegenomes.RAST.CDS.2134 or Serratia_liquefaciens_S45_bc45__testmultiplegenomes.RAST.CDS.752) or (Serratia_liquefaciens_S45_bc45__testmultiplegenomes.RAST.CDS.1076 or Serratia_liquefaciens_S45_bc45__testmultiplegenomes.RAST.CDS.3285 or Serratia_liquefaciens_S45_bc45__testmultiplegenomes.RAST.CDS.1764)

29. Xanthosine:orthophosphate ribosyltransferase, EC 2.4.2.-, 2.4.2.1
   Phosphate + Xanthosine <-> XAN + Ribose 1-phosphate  (cytosol_0)
   Genes: Serratia_liquefaciens_S45_bc45__testmultiplegenomes.RAST.CDS.1265 or Serratia_liquefaciens_S45_bc45__testmultiplegenomes.RAST.CDS.2675

30. Adenosine phosphate alpha D ribosyltransferase, EC 2.4.2.1
   Phosphate + Adenosine <-> Adenine + Ribose 1-phosphate  (cytosol_0)
   Genes: Serratia_liquefaciens_S45_bc45__testmultiplegenomes.RAST.CDS.1265 or Serratia_liquefaciens_S45_bc45__testmultiplegenomes.RAST.CDS.2675

31. Adenine aminohydrolase, EC 3.5.4.2
   H2O + H+ + Adenine -> NH3 + HYXN  (cytosol_0)
   Genes: Serratia_liquefaciens_S45_bc45__testmultiplegenomes.RAST.CDS.788 or Serratia_liquefaciens_S45_bc45__testmultiplegenomes.RAST.CDS.787

32. Deoxyinosine:orthophosphate ribosyltransferase, EC 2.4.2.1, 2.4.2.4
   Phosphate + Deoxyinosine <-> HYXN + deoxyribose-1-phosphate  (cytosol_0)
   Genes: Serratia_liquefaciens_S45_bc45__testmultiplegenomes.RAST.CDS.1265 or Serratia_liquefaciens_S45_bc45__testmultiplegenomes.RAST.CDS.2675

33. Deoxyadenosine:orthophosphate ribosyltransferase, EC 2.4.2.1
   Phosphate + Deoxyadenosine <-> Adenine + deoxyribose-1-phosphate  (cytosol_0)
   Genes: Serratia_liquefaciens_S45_bc45__testmultiplegenomes.RAST.CDS.1265 or Serratia_liquefaciens_S45_bc45__testmultiplegenomes.RAST.CDS.2675

34. AMP phosphoribohydrolase, EC 3.2.2.4
   H2O + AMP <-> ribose-5-phosphate + Adenine  (cytosol_0)
   Genes: Serratia_liquefaciens_S45_bc45__testmultiplegenomes.RAST.CDS.3842

35. AMP diphosphate phospho D ribosyltransferase, EC 2.4.2.7, 2.4.2.8
   PRPP + Adenine -> PPi + AMP + H+  (cytosol_0)
   Genes: Serratia_liquefaciens_S45_bc45__testmultiplegenomes.RAST.CDS.766

36. IMP:NAD+ oxidoreductase, EC 1.1.1.205
   H2O + NAD + IMP <-> NADH + H+ + XMP  (cytosol_0)
   Genes: Serratia_liquefaciens_S45_bc45__testmultiplegenomes.RAST.CDS.3221

37. ATP:inosine 5'-phosphotransferase, EC 2.7.1.73
   ATP + Inosine -> ADP + H+ + IMP  (cytosol_0)
   Genes: Serratia_liquefaciens_S45_bc45__testmultiplegenomes.RAST.CDS.755

38. IMP 1,2-hydrolase (decyclizing), EC 2.1.2.3, 3.5.4.10
   H2O + IMP <-> FAICAR  (cytosol_0)
   Genes: Serratia_liquefaciens_S45_bc45__testmultiplegenomes.RAST.CDS.1608

39. 10 Formyltetrahydrofolate 5 phosphoribosyl 5 amino 4 imidazolecarboxamide formyltransferase, EC 2.1.2.3
   10-Formyltetrahydrofolate + AICAR <-> Tetrahydrofolate + FAICAR  (cytosol_0)
   Genes: Serratia_liquefaciens_S45_bc45__testmultiplegenomes.RAST.CDS.1608

40. 10 Formyltetrahydrofolate 5 phosphoribosylglycinamide formyltransferase, EC 2.1.2.2
   10-Formyltetrahydrofolate + GAR <-> H+ + Tetrahydrofolate + N-Formyl-GAR  (cytosol_0)
   Genes: Serratia_liquefaciens_S45_bc45__testmultiplegenomes.RAST.CDS.3303

41. 5 Phosphoribosylformylglycinamide L glutamine amido ligase ADP forming, EC 6.3.5.3
   H2O + ATP + L-Glutamine + N-Formyl-GAR -> ADP + Phosphate + L-Glutamate + H+ + 5'-Phosphoribosylformylglycinamidine  (cytosol_0)
   Genes: Serratia_liquefaciens_S45_bc45__testmultiplegenomes.RAST.CDS.3161 and Serratia_liquefaciens_S45_bc45__testmultiplegenomes.RAST.CDS.3161

42. 2 Formamido N1 5 phosphoribosylacetamidine cyclo ligase ADP forming, EC 6.3.3.1
   ATP + 5'-Phosphoribosylformylglycinamidine -> ADP + Phosphate + H+ + AIR  (cytosol_0)
   Genes: Serratia_liquefaciens_S45_bc45__testmultiplegenomes.RAST.CDS.3304

43. 5 amino 1 5 phospho D ribosylimidazole carbon dioxide ligase ADP forming, EC 6.3.4.18
   ATP + H2CO3 + AIR -> ADP + Phosphate + H+ + 5-phosphoribosyl-5-carboxyaminoimidazole  (cytosol_0)
   Genes: Serratia_liquefaciens_S45_bc45__testmultiplegenomes.RAST.CDS.732

44. 5-carboxyamino-1-(5-phospho-D-ribosyl)imidazole carboxymutase, EC 5.4.99.18
   5-phosphoribosyl-5-carboxyaminoimidazole <-> 5'-Phosphoribosyl-4-carboxy-5-aminoimidazole  (cytosol_0)
   Genes: Serratia_liquefaciens_S45_bc45__testmultiplegenomes.RAST.CDS.731

45. 1 5 Phosphoribosyl 5 amino 4 carboxyimidazole L aspartate ligase ADP forming, EC 6.3.2.6
   ATP + L-Aspartate + 5'-Phosphoribosyl-4-carboxy-5-aminoimidazole -> ADP + Phosphate + H+ + SAICAR  (cytosol_0)
   Genes: Serratia_liquefaciens_S45_bc45__testmultiplegenomes.RAST.CDS.3327

46. 5 phosphoribosylamine diphosphate phospho alpha D ribosyltransferase glutamate amidating, EC 2.4.2.14
   H2O + L-Glutamine + PRPP -> PPi + L-Glutamate + H+ + 5-Phosphoribosylamine  (cytosol_0)
   Genes: Serratia_liquefaciens_S45_bc45__testmultiplegenomes.RAST.CDS.3534

47. 5-Phospho-D-ribosylamine:glycine ligase (ADP-forming), EC 6.3.4.13
   ATP + Glycine + 5-Phosphoribosylamine -> ADP + Phosphate + H+ + GAR  (cytosol_0)
   Genes: Serratia_liquefaciens_S45_bc45__testmultiplegenomes.RAST.CDS.1609

48. (S)(+)-Allantoin racemase, EC 5.1.99.3
   Allantoin <-> (R)-Allantoin  (cytosol_0)
   Genes: Serratia_liquefaciens_S45_bc45__testmultiplegenomes.RAST.CDS.1005

49. allantoin racemase, EC 5.1.99.3
   (S)-(+)-allantoin <-> (R)-Allantoin  (cytosol_0)
   Genes: Serratia_liquefaciens_S45_bc45__testmultiplegenomes.RAST.CDS.1005

50. 2 Deoxyguanosine 5 triphosphate oxydized thioredoxin 2 oxidoreductase, EC 1.17.4.2
   GTP + trdrd -> H2O + dGTP + trdox  (cytosol_0)
   Genes: Serratia_liquefaciens_S45_bc45__testmultiplegenomes.RAST.CDS.1447

51. dGTP pyruvate 2 O phosphotransferase, EC 2.7.1.40
   Pyruvate + dGTP <-> Phosphoenolpyruvate + H+ + dGDP  (cytosol_0)
   Genes: Serratia_liquefaciens_S45_bc45__testmultiplegenomes.RAST.CDS.4913 or Serratia_liquefaciens_S45_bc45__testmultiplegenomes.RAST.CDS.4238

52. dATP pyruvate 2 O phosphotransferase, EC 2.7.1.40
   Pyruvate + dATP <-> Phosphoenolpyruvate + H+ + dADP  (cytosol_0)
   Genes: Serratia_liquefaciens_S45_bc45__testmultiplegenomes.RAST.CDS.4913 or Serratia_liquefaciens_S45_bc45__testmultiplegenomes.RAST.CDS.4238

53. ATP dAMP phosphotransferase, EC 2.7.4.11, 2.7.4.3
   ATP + H+ + dAMP <-> ADP + dADP  (cytosol_0)
   Genes: Serratia_liquefaciens_S45_bc45__testmultiplegenomes.RAST.CDS.760

54. ATP dADP phosphotransferase, EC 2.7.4.6
   ATP + dADP <-> ADP + dATP  (cytosol_0)
   Genes: Serratia_liquefaciens_S45_bc45__testmultiplegenomes.RAST.CDS.3199

55. ATP:(d)GMP phosphotransferase, EC 2.7.4.12, 2.7.4.8
   ATP + H+ + dGMP <-> ADP + dGDP  (cytosol_0)
   Genes: Serratia_liquefaciens_S45_bc45__testmultiplegenomes.RAST.CDS.1980

56. ATP dGDP phosphotransferase, EC 2.7.4.6
   ATP + dGDP <-> ADP + dGTP  (cytosol_0)
   Genes: Serratia_liquefaciens_S45_bc45__testmultiplegenomes.RAST.CDS.3199

57. dGTP triphosphohydrolase, EC 3.1.5.1
   H2O + dGTP <-> Deoxyguanosine + Triphosphate  (cytosol_0)
   Genes: Serratia_liquefaciens_S45_bc45__testmultiplegenomes.RAST.CDS.1116

58. 2 Deoxyguanosine 5 triphosphate diphosphohydrolase, EC 3.6.1.-, 3.6.1.19
   H2O + dGTP -> PPi + 2 H+ + dGMP  (cytosol_0)
   Genes: Serratia_liquefaciens_S45_bc45__testmultiplegenomes.RAST.CDS.1111

59. 2'-Deoxyguanosine 5'-monophosphate phosphohydrolase, EC 3.1.3.5
   H2O + dGMP -> Phosphate + Deoxyguanosine  (cytosol_0)
   Genes: (Serratia_liquefaciens_S45_bc45__testmultiplegenomes.RAST.CDS.1764 or Serratia_liquefaciens_S45_bc45__testmultiplegenomes.RAST.CDS.3285 or Serratia_liquefaciens_S45_bc45__testmultiplegenomes.RAST.CDS.1076) or Serratia_liquefaciens_S45_bc45__testmultiplegenomes.RAST.CDS.1076 or (Serratia_liquefaciens_S45_bc45__testmultiplegenomes.RAST.CDS.751 or Serratia_liquefaciens_S45_bc45__testmultiplegenomes.RAST.CDS.752 or Serratia_liquefaciens_S45_bc45__testmultiplegenomes.RAST.CDS.2134)

60. ATP GDP phosphotransferase, EC 2.7.4.6
   ATP + GDP <-> ADP + GTP  (cytosol_0)
   Genes: Serratia_liquefaciens_S45_bc45__testmultiplegenomes.RAST.CDS.3199

61. Adenosine 5'-monophosphate phosphohydrolase, EC 3.1.3.5
   H2O + AMP -> Phosphate + Adenosine  (cytosol_0)
   Genes: Serratia_liquefaciens_S45_bc45__testmultiplegenomes.RAST.CDS.618 or Serratia_liquefaciens_S45_bc45__testmultiplegenomes.RAST.CDS.2236 or Serratia_liquefaciens_S45_bc45__testmultiplegenomes.RAST.CDS.1076 or (Serratia_liquefaciens_S45_bc45__testmultiplegenomes.RAST.CDS.751 or Serratia_liquefaciens_S45_bc45__testmultiplegenomes.RAST.CDS.2134 or Serratia_liquefaciens_S45_bc45__testmultiplegenomes.RAST.CDS.752)

62. Adenosine aminohydrolase, EC 3.5.4.4
   H2O + H+ + Adenosine -> NH3 + Inosine  (cytosol_0)
   Genes: Serratia_liquefaciens_S45_bc45__testmultiplegenomes.RAST.CDS.4831

63. Carbamoyl-phosphate:oxamate carbamoyltransferase, EC 2.1.3.5
   Carbamoylphosphate + Oxamate -> Phosphate + Oxalurate  (cytosol_0)
   Genes: Serratia_liquefaciens_S45_bc45__testmultiplegenomes.RAST.CDS.991

64. P1 P4 bis5 adenosyl tetraphosphate nucleotidebisphosphohydrolase, EC 3.6.1.41
   H2O + AppppA -> 2 ADP  (cytosol_0)
   Genes: Serratia_liquefaciens_S45_bc45__testmultiplegenomes.RAST.CDS.1185

65. GDP phosphohydrolase, EC 3.6.1.42, 3.6.1.5, 3.6.1.6
   H2O + GDP -> Phosphate + 2 H+ + GMP  (cytosol_0)
   Genes: Serratia_liquefaciens_S45_bc45__testmultiplegenomes.RAST.CDS.2030

66. ADPribose ribophosphohydrolase, EC 3.6.1.-, 3.6.1.13, 3.6.1.21
   H2O + ADPribose -> AMP + 2 H+ + ribose-5-phosphate  (cytosol_0)
   Genes: Serratia_liquefaciens_S45_bc45__testmultiplegenomes.RAST.CDS.2661

67. 2 Deoxyadenosine 5 diphosphate oxidized thioredoxin 2 oxidoreductase, EC 1.17.4.1
   ADP + trdrd -> H2O + dADP + trdox  (cytosol_0)
   Genes: (Serratia_liquefaciens_S45_bc45__testmultiplegenomes.RAST.CDS.3094 and Serratia_liquefaciens_S45_bc45__testmultiplegenomes.RAST.CDS.3093 and Serratia_liquefaciens_S45_bc45__testmultiplegenomes.RAST.CDS.3095) or Serratia_liquefaciens_S45_bc45__testmultiplegenomes.RAST.CDS.3598 or Serratia_liquefaciens_S45_bc45__testmultiplegenomes.RAST.CDS.3599

68. GTP pyruvate 2 O phosphotransferase, EC 2.7.1.40
   Pyruvate + GTP -> GDP + Phosphoenolpyruvate + H+  (cytosol_0)
   Genes: Serratia_liquefaciens_S45_bc45__testmultiplegenomes.RAST.CDS.4238 or Serratia_liquefaciens_S45_bc45__testmultiplegenomes.RAST.CDS.4913

69. ATP GTP 3 diphosphotransferase, EC 2.7.6.5
   ATP + GTP -> AMP + 2 H+ + Guanosine 5'-triphosphate,3'-diphosphate  (cytosol_0)
   Genes: Serratia_liquefaciens_S45_bc45__testmultiplegenomes.RAST.CDS.1112 or Serratia_liquefaciens_S45_bc45__testmultiplegenomes.RAST.CDS.1978

70. Guanosine 3'-diphosphate 5'-triphosphate 5'-phosphohydrolase, EC 3.6.1.11, 3.6.1.40
   H2O + Guanosine 5'-triphosphate,3'-diphosphate -> Phosphate + H+ + Guanosine 3',5'-bis(diphosphate)  (cytosol_0)
   Genes: Serratia_liquefaciens_S45_bc45__testmultiplegenomes.RAST.CDS.1764

71. guanosine 3 5 bisdiphosphate 3 diphosphohydrolase, EC 3.1.7.2
   H2O + Guanosine 3',5'-bis(diphosphate) -> PPi + GDP  (cytosol_0)
   Genes: Serratia_liquefaciens_S45_bc45__testmultiplegenomes.RAST.CDS.1978

72. ATP diphosphate lyase cyclizing 3 5 cyclic AMP forming, EC 4.6.1.1
   ATP -> PPi + H+ + cAMP  (cytosol_0)
   Genes: Serratia_liquefaciens_S45_bc45__testmultiplegenomes.RAST.CDS.1742

73. Adenosine 3',5'-phosphate 5'-nucleotidohydrolase, EC 3.1.4.17, 3.1.4.53
   H2O + cAMP <-> AMP + H+  (cytosol_0)
   Genes: Serratia_liquefaciens_S45_bc45__testmultiplegenomes.RAST.CDS.2663 or Serratia_liquefaciens_S45_bc45__testmultiplegenomes.RAST.CDS.588

74. Urea amidohydrolase, EC 3.5.1.5
   H2O + 2 H+ + Urea -> CO2 + 2 NH3  (cytosol_0)
   Genes: Serratia_liquefaciens_S45_bc45__testmultiplegenomes.RAST.CDS.3356 or Serratia_liquefaciens_S45_bc45__testmultiplegenomes.RAST.CDS.3355

75. 2',3'-Cyclic AMP 3'-nucleotidohydrolase, EC 3.1.4.16
   H2O + 2',3'-Cyclic AMP -> H+ + 3'-AMP  (cytosol_0)
   Genes: Serratia_liquefaciens_S45_bc45__testmultiplegenomes.RAST.CDS.1535 or Serratia_liquefaciens_S45_bc45__testmultiplegenomes.RAST.CDS.2134

76. 2',3'-Cyclic GMP 3'-nucleotidohydrolase, EC 3.1.4.16
   H2O + 2',3'-Cyclic GMP -> H+ + Gp  (cytosol_0)
   Genes: Serratia_liquefaciens_S45_bc45__testmultiplegenomes.RAST.CDS.1535 or Serratia_liquefaciens_S45_bc45__testmultiplegenomes.RAST.CDS.2134

77. GTP phosphohydrolase (vesicle-releasing), EC 3.6.1.15, 3.6.1.5, 3.6.5.1
   H2O + GTP -> Phosphate + GDP + H+  (cytosol_0)
   Genes: Serratia_liquefaciens_S45_bc45__testmultiplegenomes.RAST.CDS.1566

78. 2'-Deoxyadenosine 5'-monophosphate phosphohydrolase, EC 3.1.3.5
   H2O + dAMP -> Phosphate + Deoxyadenosine  (cytosol_0)
   Genes: (Serratia_liquefaciens_S45_bc45__testmultiplegenomes.RAST.CDS.752 or Serratia_liquefaciens_S45_bc45__testmultiplegenomes.RAST.CDS.2134 or Serratia_liquefaciens_S45_bc45__testmultiplegenomes.RAST.CDS.751) or Serratia_liquefaciens_S45_bc45__testmultiplegenomes.RAST.CDS.1076 or (Serratia_liquefaciens_S45_bc45__testmultiplegenomes.RAST.CDS.3285 or Serratia_liquefaciens_S45_bc45__testmultiplegenomes.RAST.CDS.1076 or Serratia_liquefaciens_S45_bc45__testmultiplegenomes.RAST.CDS.1764)

79. Deoxyadenosine aminohydrolase, EC 3.5.4.4
   H2O + H+ + Deoxyadenosine -> NH3 + Deoxyinosine  (cytosol_0)
   Genes: Serratia_liquefaciens_S45_bc45__testmultiplegenomes.RAST.CDS.4831

80. GTP diphosphohydrolase diphosphate forming, EC 3.6.1.19, 3.6.1.8
   H2O + GTP -> PPi + 2 H+ + GMP  (cytosol_0)
   Genes: Serratia_liquefaciens_S45_bc45__testmultiplegenomes.RAST.CDS.1111

81. 2 Deoxyguanosine 5 diphosphate oxidized thioredoxin 2 oxidoreductase, EC 1.17.4.1
   GDP + trdrd -> H2O + dGDP + trdox  (cytosol_0)
   Genes: (Serratia_liquefaciens_S45_bc45__testmultiplegenomes.RAST.CDS.3093 and Serratia_liquefaciens_S45_bc45__testmultiplegenomes.RAST.CDS.3094 and Serratia_liquefaciens_S45_bc45__testmultiplegenomes.RAST.CDS.3095) or Serratia_liquefaciens_S45_bc45__testmultiplegenomes.RAST.CDS.1762 or Serratia_liquefaciens_S45_bc45__testmultiplegenomes.RAST.CDS.3598 or Serratia_liquefaciens_S45_bc45__testmultiplegenomes.RAST.CDS.3599

82. ATP diphosphohydrolase diphosphate forming, EC 3.6.1.8
   H2O + ATP -> PPi + AMP + 2 H+  (cytosol_0)
   Genes: Serratia_liquefaciens_S45_bc45__testmultiplegenomes.RAST.CDS.1111 or Serratia_liquefaciens_S45_bc45__testmultiplegenomes.RAST.CDS.74

83. 5-Hydroxyisourate amidohydrolase, EC 3.5.2.17
   H2O + 5-Hydroxyisourate -> H+ + 5-Hydroxy-2-oxo-4-ureido-2,5-dihydro-1H-imidazole-5-carboxylate  (cytosol_0)
   Genes: Serratia_liquefaciens_S45_bc45__testmultiplegenomes.RAST.CDS.977

84. rxn04457
   5-Hydroxy-2-oxo-4-ureido-2,5-dihydro-1H-imidazole-5-carboxylate -> CO2 + (R)-Allantoin  (cytosol_0)
   Genes: unknown gene

85. 5-hydroxy-2-oxo-4-ureido-2,5-dihydro-1H-imidazole-5-carboxylate carboxy-lyase [(S)-allantoin-forming], EC 4.1.1.97
   H+ + 5-Hydroxy-2-oxo-4-ureido-2,5-dihydro-1H-imidazole-5-carboxylate -> CO2 + (S)-(+)-allantoin  (cytosol_0)
   Genes: Serratia_liquefaciens_S45_bc45__testmultiplegenomes.RAST.CDS.978

86. (S)(+)-Allantoin amidohydrolase, EC 3.5.2.5
   H2O + (S)-(+)-allantoin -> H+ + Allantoate  (cytosol_0)
   Genes: Serratia_liquefaciens_S45_bc45__testmultiplegenomes.RAST.CDS.5025 or Serratia_liquefaciens_S45_bc45__testmultiplegenomes.RAST.CDS.5024

87. ATP dIDP phosphotransferase, EC 2.7.4.6
   ATP + dIDP <-> ADP + dITP  (cytosol_0)
   Genes: Serratia_liquefaciens_S45_bc45__testmultiplegenomes.RAST.CDS.3199

88. 2'-Deoxyinosine-5'-triphosphate pyrophosphohydrolase, EC 3.6.1.-, 3.6.1.19
   H2O + dITP -> PPi + 2 H+ + dIMP  (cytosol_0)
   Genes: Serratia_liquefaciens_S45_bc45__testmultiplegenomes.RAST.CDS.2754

89. 2 Deoxyadenosine 5 triphosphate oxydized thioredoxin 2 oxidoreductase, EC 1.17.4.2
   ATP + trdrd -> H2O + dATP + trdox  (cytosol_0)
   Genes: Serratia_liquefaciens_S45_bc45__testmultiplegenomes.RAST.CDS.1447

90. Inosine 5'-triphosphate pyrophosphohydrolase, EC 3.6.1.-, 3.6.1.19, 3.6.1.8
   H2O + ITP -> PPi + 2 H+ + IMP  (cytosol_0)
   Genes: Serratia_liquefaciens_S45_bc45__testmultiplegenomes.RAST.CDS.2754

91. ATP IDP phosphotransferase, EC 2.7.4.6
   ATP + IDP <-> ADP + ITP  (cytosol_0)
   Genes: Serratia_liquefaciens_S45_bc45__testmultiplegenomes.RAST.CDS.3199

92. ITP phosphohydrolase, EC 3.6.1.-, 3.6.1.15, 3.6.1.5
   H2O + ITP -> Phosphate + H+ + IDP  (cytosol_0)
   Genes: Serratia_liquefaciens_S45_bc45__testmultiplegenomes.RAST.CDS.1249

Subsystem: Purine metabolism